Cardiolipin Biosynthesis CL(a-13:0/i-21:0/a-13:0/a-25:0)[rac] (SMP0529009)

Organism: Mus musculus
Category: Metabolite Pathway / Metabolic

Description:
Cardiolipin (CL) is an important component of the inner mitochondrial membrane where it constitutes about 20% of the total lipid composition. It is essential for the optimal function of numerous enzymes that are involved in mitochondrial energy metabolism (Wikipedia). Cardiolipin biosynthesis occurs mainly in the mitochondria, but there also exists an alternative synthesis route for CDP-diacylglycerol that takes place in the endoplasmic reticulum. This second route may supplement this pathway. All membrane-localized enzymes are coloured dark green in the image. First, dihydroxyacetone phosphate (or glycerone phosphate) from glycolysis is used by the cytosolic enzyme glycerol-3-phosphate dehydrogenase [NAD(+)] to synthesize sn-glycerol 3-phosphate. Second, the mitochondrial outer membrane enzyme glycerol-3-phosphate acyltransferase esterifies an acyl-group to the sn-1 position of sn-glycerol 3-phosphate to form 1-acyl-sn-glycerol 3-phosphate (lysophosphatidic acid or LPA). Third, the enzyme 1-acyl-sn-glycerol-3-phosphate acyltransferase converts LPA into phosphatidic acid (PA or 1,2-diacyl-sn-glycerol 3-phosphate) by esterifying an acyl-group to the sn-2 position of the glycerol backbone. PA is then transferred to the inner mitochondrial membrane to continue cardiolipin synthesis. Fourth, magnesium-dependent phosphatidate cytidylyltransferase catalyzes the conversion of PA into CDP-diacylglycerol. Fifth, CDP-diacylglycerol--glycerol-3-phosphate 3-phosphatidyltransferase synthesizes phosphatidylglycerophosphate (PGP). Sixth, phosphatidylglycerophosphatase and protein-tyrosine phosphatase dephosphorylates PGP to form phosphatidylglycerol (PG). Last, cardiolipin synthase catalyzes the synthesis of cardiolipin by transferring a phosphatidyl group from a second CDP-diacylglycerol to PG. It requires a divalent metal cation cofactor.

Reactions among these elements:
1. Dihydroxyacetone phosphate + NADH => Glycerol 3-phosphate + NAD; catalyst: Glycerol-3-phosphate dehydrogenase [NAD(+)], cytoplasmic (Gpd1)
2. Anteisotridecanoyl-CoA + Glycerol 3-phosphate => Coenzyme A + LysoPA(a-13:0/0:0); catalyst: Glycerol-3-phosphate acyltransferase
3. LysoPA(a-13:0/0:0) + Isoheneicosanoyl-CoA => PA(a-13:0/i-21:0) + Coenzyme A; catalyst: 1-Acyl-sn-glycerol-3-phosphate acyltransferase epsilon
4. Cytidine triphosphate + PA(a-13:0/i-21:0) => Pyrophosphate + CDP-DG(a-13:0/i-21:0); catalyst: Phosphatidate cytidylyltransferase 2
5. CDP-DG(a-13:0/i-21:0) + Glycerol 3-phosphate => PGP(a-13:0/i-21:0) + Cytidine monophosphate; catalyst: CDP-diacylglycerol--glycerol-3-phosphate 3-phosphatidyltransferase, mitochondrial

Proteins:
Glycerol-3-phosphate dehydrogenase [NAD(+)], cytoplasmic (Gpd1, P13707); Glycerol-3-phosphate dehydrogenase [NAD(+)], cytoplasmic (Gpd1, Q5DTS5); 1-Acyl-sn-glycerol-3-phosphate acyltransferase epsilon (Agpat5, Q9D1E8); 1-acyl-sn-glycerol-3-phosphate acyltransferase epsilon (Agpat5, Q8CGN6); Phosphatidate cytidylyltransferase 2 (Cds2, Q99L43); Phosphatidate cytidylyltransferase 2 (Cds2, Q6NSU1); CDP-diacylglycerol--glycerol-3-phosphate 3-phosphatidyltransferase, mitochondrial (Pgs1, Q8BHF7); CDP-diacylglycerol--glycerol-3-phosphate 3-phosphatidyltransferase, mitochondrial (Pgs1, Q8R4R7); Phosphatidylglycerophosphatase and protein-tyrosine phosphatase 1 (Ptpmt1, Q66GT5); Phosphatidylglycerophosphatase and protein-tyrosine phosphatase 1 (Ptpmt1, Q9D622); Glycerol-3-phosphate acyltransferase; Cardiolipin synthase

Genes in the diagram:
Gpam, Crls1

Metabolites:
Anteisotridecanoyl-CoA; CDP-DG(a-13:0/a-25:0); CDP-DG(a-13:0/i-21:0); Coenzyme A; Cytidine monophosphate; Cytidine triphosphate; Dihydroxyacetone phosphate; Glycerol 3-phosphate; Hydrogen Ion; Isoheneicosanoyl-CoA; LysoPA(a-13:0/0:0); NAD; NADH; PA(a-13:0/i-21:0); PG(16:0/16:0); PGP(a-13:0/i-21:0); Phosphate; Pyrophosphate; Water

References:
PMID 3027100, PMID 3755721, PMID 3015943, PMID 1721057, PMID 16682971, PMID 16141072